One subsystem of AGORA2 Streptococcus sanguinis SK405, a genome-scale metabolic model of Streptococcus sanguinis SK405, version 2.01: 8 reactions and 7 genes.

1. N-acetylglutamate synthase, EC 2.3.1.1
   Acetyl-CoA + L-glutamate → N-acetyl-L-glutamate(2-) + CoA + H+  (cytosol)
   Genes: 888817.3.1012_19_1.peg or 888817.3.1012_19_1.peg

2. Acetylornithine deacetylase, reversible, EC 3.5.1.14, 3.5.1.16
   N(2)-acetyl-L-ornithine + H2O ⇌ Acetate + Ornithine  (cytosol)
   Genes: 888817.3.1010_8.peg

3. Glycine Amidinotransferase, Cytosolic, EC 2.1.4.1
   L-arginine + Glycine ⇌ guanidinoacetic acid + Ornithine  (cytosol)
   Genes: HMPREF9390_RS00685

4. ornithine carbamoyltransferase, EC 2.1.3.3
   Carbamoyl phosphate + Ornithine ⇌ L-citrulline + H+ + phosphate  (cytosol)
   Genes: 888817.3.1029_21.peg

5. Ornithine Decarboxylase, EC 4.1.1.17
   H+ + Ornithine → CO2 + Putrescine  (cytosol)
   Genes: HMPREF9390_RS10010 or WP_002899732.1

6. Spermidine Synthase, EC 2.5.1.16
   S-Adenosylmethioninamine + Putrescine → 5-Methylthioadenosine + H+ + Spermidine  (cytosol)

7. N-acetyl-g-glutamyl-phosphate reductase, EC 1.2.1.38
   2-acetamido-5-oxopentanoate + NADP+ + phosphate ⇌ N-acetyl-L-gamma-glutamyl phosphate(3-) + H+ + NADPH  (cytosol)
   Genes: 888817.3.1011_5.peg

8. L-Glutamate 5-Semialdehyde Dehydratase (Spontaneous)
   L-Glutamate 5-semialdehyde → 1-Pyrroline-5-carboxylate + H2O + H+  (cytosol)

Subsystem: Urea cycle